MetaCyc:L-arginine biosynthesis II (acetyl cycle) in an organism or community that the file does not name
Subsystem of Model Exported from COBRA Toolbox (emilpaulitz/PCM), a genome-scale metabolic model of an organism or community that the file does not name. It holds 10 reactions and 20 genes.

reaction | equation | compartment | EC | gene rule | PMID
R01086: 2-(Nomega-L-arginino)succinate arginine-lyase (fumarate-forming) | N-(L-Arginino)succinate <=> L-Arginine + 2 H+, proton + Fumarate | chloroplast | 4.3.2.1 | LOC112295280 | -
R02282: N2-Acetyl-L-ornithine:L-glutamate N-acetyltransferase | Glutamate + H+, proton + N-Acetylornithine => L-Ornithine + N-Acetyl-L-glutamate | chloroplast | 2.3.1.35 | LOC112287008 | -
R01398: Carbamoyl-phosphate:L-ornithine carbamoyltransferase | L-Ornithine + Carbamoyl phosphate <=> Orthophosphate + L-Citrulline | chloroplast | 2.1.3.3 | LOC112292645 | -
R01954: L-Citrulline:L-aspartate ligase (AMP-forming) | Adenosine 5-triphosphate + Aspartate + L-Citrulline => Diphosphate, Pyrophosphate + Adenosine 5-monophosphate + N-(L-Arginino)succinate | chloroplast | 6.3.4.5 | LOC112286250 or lcl_NC_037253.1_prot_XP_024383739.1_2421 or lcl_NC_037253.1_prot_XP_024383748.1_2422 or lcl_NC_037253.1_prot_XP_024383753.1_2423 or lcl_NC_037253.1_prot_XP_024383761.1_2424 or lcl_NC_037253.1_prot_XP_024383770.1_2425 or lcl_NC_037253.1_prot_XP_024383779.1_2426 | -
R02649: ATP:N-acetyl-L-glutamate 5-phosphotransferase | Adenosine 5-triphosphate + H+, proton + N-Acetyl-L-glutamate <=> Adenosine 5-diphosphate + N-Acetyl-L-glutamate 5-phosphate | chloroplast | 2.7.2.8 | - | -
R03443: N-acetyl-L-glutamate-5-semialdehyde:NADP+ 5-oxidoreductase (phosphrylating) | Nicotinamide adenine dinucleotide phosphate + Orthophosphate + H+, proton + N-Acetyl-L-glutamate 5-semialdehyde <=> Nicotinamide adenine dinucleotide phosphate - reduced + N-Acetyl-L-glutamate 5-phosphate | chloroplast | 1.2.1.38 | LOC112276744 or LOC112285375 | -
R00259: acetyl-CoA:L-glutamate N-acetyltransferase | [FA0705] CoA 2:0 [Acetyl coenzyme A] + Glutamate + H+, proton <=> Coenzyme A + N-Acetyl-L-glutamate | chloroplast | 2.3.1.1 | LOC112279201 or LOC112287008 | -
R02283: N2-Acetyl-L-ornithine:2-oxoglutarate aminotransferase | alpha-Ketoglutarate, 2-Oxoglutarate + H+, proton + N-Acetylornithine <=> Glutamate + N-Acetyl-L-glutamate 5-semialdehyde | chloroplast | 2.6.1.11 | - | -
GlnS_h: Gln synthetase | Adenosine 5-triphosphate + Ammonia + Glutamate => Adenosine 5-diphosphate + Orthophosphate + Glutamine + H+, proton | chloroplast | 6.3.1.2 | LOC112272978 or LOC112273274 or lcl_NC_037270.1_prot_XP_024402636.1_617 or lcl_NC_037273.1_prot_XP_024359065.1_514 or lcl_NC_037273.1_prot_XP_024359357.1_515 | -
CBPS_h: CBP synthase | H2O, water + 2 Adenosine 5-triphosphate + Glutamine + Bicarbonate => 2 Adenosine 5-diphosphate + Orthophosphate + Glutamate + 2 H+, proton + Carbamoyl phosphate | chloroplast | 6.3.5.5 | At1g29900 and At3g27740 | -